Nucleotide salvage pathway in Escherichia coli KTE225
Subsystem of AGORA2 Escherichia coli KTE225, a genome-scale metabolic model of Escherichia coli KTE225, version 2.01. It holds 4 reactions and 6 genes.

1. Adenine Phosphoribosyltransferase (ADPT), EC 2.4.2.7, 2.4.2.8
   Adenine + 5-Phospho-alpha-D-ribose 1-diphosphate -> AMP + Diphosphate  (cytosol)
   Genes: WP_000127356.1 or A17O_RS15710

2. Guanine Phosphoribosyltransferase (GUAPRT), EC 2.4.2.22, 2.4.2.7, 2.4.2.8
   Guanine + 5-Phospho-alpha-D-ribose 1-diphosphate -> GMP + Diphosphate  (cytosol)
   Genes: A17O_RS17565 or A17O_RS16680

3. Hypoxanthine Phosphoribosyltransferase (Hypoxanthine) (HXPRT), EC 2.4.2.8
   Hypoxanthine + 5-Phospho-alpha-D-ribose 1-diphosphate -> IMP + Diphosphate  (cytosol)
   Genes: A17O_RS17565

4. uracil phosphoribosyltransferase (UPPRT), EC 2.4.2.9
   5-Phospho-alpha-D-ribose 1-diphosphate + uracil -> Diphosphate + UMP  (cytosol)
   Genes: unknown gene and (A17O_RS04635 or WP_001295473.1)

Genes: WP_000127356.1, A17O_RS15710, A17O_RS17565, A17O_RS16680, A17O_RS04635, WP_001295473.1